One subsystem of Fusobacterium nucleatum subsp. nucleatum ATCC 25586 SEED model (ModelSEED/ProjectNotebooks), a genome-scale metabolic model of Fusobacterium nucleatum subsp. nucleatum ATCC 25586: 11 reactions and 10 genes.

- UDP-N-acetylglucosamine + HMA => UDP-3-O-(beta-hydroxymyristoyl)-N-acetylglucosamine + ACP in the cytosol. (R)-3-Hydroxytetradecanoly-[acyl-carrier-protein]:UDP-N-acetyl- (EC 2.3.1.129), encoded by peg.1171.
- H2O + UDP-3-O-(beta-hydroxymyristoyl)-N-acetylglucosamine <=> Acetate + UDP-3-O-(beta-hydroxymyristoyl)-D-glucosamine in the cytosol. UDP-3-O-acetylglucosamine deacetylase (EC 3.5.1.-), encoded by peg.1169.
- UDP-3-O-(beta-hydroxymyristoyl)-D-glucosamine + HMA => H+ + UDP-2,3-bis(3-hydroxytetradecanoyl)glucosamine + ACP in the cytosol. UDP-3-O-(3-hydroxymyristoyl)glucosamine acyltransferase (EC 2.3.1.-), encoded by peg.388.
- UDP-2,3-bis(3-hydroxytetradecanoyl)glucosamine + Lipid X <=> UDP + Lipid A disaccharide in the cytosol. UDP-2,3-bis(3-hydroxytetradecanoyl)-beta-D-glucosamine:2,3-bis-(3- (EC 2.4.1.182), encoded by peg.1173.
- ATP + Lipid A disaccharide <=> ADP + Lipid IV(A) in the cytosol. ATP:2,3,2',3'-tetrakis(3-hydroxytetradecanoyl)-D-glucosaminyl-beta- (EC 2.7.1.130), encoded by peg.1706.
- CMP-KDO + Lipid IV(A) <=> CMP + KDO-lipid IV(A) in the cytosol. 3-deoxy-D-manno-octulosonic acid transferase (EC 2.-.-.-), encoded by peg.101.
- CMP-KDO + KDO-lipid IV(A) <=> CMP + kdo2-lipid iva in the cytosol. 3-deoxy-D-manno-octulosonic acid transferase (EC 2.-.-.-), encoded by peg.101.
- kdo2-lipid iva + Dodecanoyl-ACP => Lauroyl-KDO2-lipid IV(A) + ACP in the cytosol. Endotoxin Synthesis (lauroyl transferase) (EC 2.3.1.-), encoded by peg.1592.
- H2O + Phosphoenolpyruvate + D-Arabinose5-phosphate => Phosphate + H+ + 3-Deoxy-D-manno-octulosonate8-phosphate in the cytosol. 2-Dehydro-3-deoxy-D-octonate-8-phosphate (EC 2.5.1.55), encoded by peg.1800.
- H2O + 3-Deoxy-D-manno-octulosonate8-phosphate => Phosphate + H+ + KDO in the cytosol. 3-Deoxy-D-manno-octulosonate-8-phosphate 8-phosphohydrolase (EC 3.1.3.45), encoded by peg.799.
- CTP + KDO => PPi + CMP-KDO in the cytosol. CTP:3-deoxy-D-manno-octulosonate cytidylyltransferase (EC 2.7.7.38), encoded by peg.1383.

Subsystem: KDO2-Lipid A biosynthesis